MAG4 (Sahak212/metabolic_models): L-phenylalanine biosynthesis I
Organism: an organism or community that the file does not name
4 reactions and 4 genes.

- 2-Oxoglutarate + L-Tryptophan ⇌ L-Glutamate + Indolepyruvate in the cytosol. L-Tryptophan:2-oxoglutarate aminotransferase (EC 2.6.1.1, 2.6.1.57, 2.6.1.27), encoded by contig_4_66161_64986 or contig_4_1493934_1492810.
- 2-Oxoglutarate + L-Phenylalanine ⇌ L-Glutamate + Phenylpyruvate in the cytosol. L-Phenylalanine:2-oxoglutarate aminotransferase (EC 2.6.1.1, 2.6.1.57, 2.6.1.27), encoded by contig_2_629417_630523 or contig_4_66161_64986 or contig_4_67577_66426 or contig_4_1493934_1492810.
- 2-Oxoglutarate + 5-Hydroxy-L-tryptophan ⇌ L-Glutamate + 5-Hydroxyindolepyruvate in the cytosol. 5-Hydroxy-L-tryptophan:2-oxoglutarate aminotransferase (EC 2.6.1.1, 2.6.1.57, 2.6.1.27), encoded by contig_4_66161_64986 or contig_4_1493934_1492810.
- Chorismate → Prephenate in the cytosol. Chorismate pyruvatemutase (EC 5.4.99.5), no gene assigned.

Genes: contig_4_66161_64986, contig_4_1493934_1492810, contig_2_629417_630523, contig_4_67577_66426